Pathway: Biosynthesis of secondary metabolites - Campylobacter jejuni subsp. jejuni R14 (part 2 of 2)
KEGG pathway cjer01110
Organism: Campylobacter jejuni subsp. jejuni R14 (Prokaryotes > Bacteria > Campylobacterota > Campylobacter)
Derived from the reference map by orthology, which does not show that the pathway is active here.

## Further reactions
  dTDP-4-oxo-6-deoxy-D-glucose <=> dTDP-4-dehydro-beta-L-rhamnose (R06514, EC 5.1.3.13). Catalysed by dTDP-4-dehydrorhamnose 3,5-epimerase: H730_08175.
  Chorismate <=> Prephenate (R01715, EC 5.4.99.5). Catalysed by chorismate mutase / prephenate dehydratase: H730_01860.
  Prephenate <=> Phenylpyruvate. Prephenate <=> Phenylpyruvate + H2O + CO2 (R01373, EC 4.2.1.51). Catalysed by chorismate mutase / prephenate dehydratase: H730_01860.
  Phenylpyruvate <=> L-Phenylalanine. L-Phenylalanine + 2-Oxoglutarate <=> Phenylpyruvate + L-Glutamate (R00694, EC 2.6.1.1, 2.6.1.9). Catalysed by aspartate aminotransferase: H730_04675; histidinol-phosphate aminotransferase: H730_01865.
  L-Arogenate <=> L-Phenylalanine. L-Arogenate <=> L-Phenylalanine + H2O + CO2 (R00691, EC 4.2.1.51). Catalysed by chorismate mutase / prephenate dehydratase: H730_01860.
  trans,trans-Farnesyl diphosphate <=> di-trans,poly-cis-Undecaprenyl diphosphate. trans,trans-Farnesyl diphosphate + 8 Isopentenyl diphosphate <=> di-trans,poly-cis-Undecaprenyl diphosphate + 8 Diphosphate (R06447, EC 2.5.1.31). Catalysed by undecaprenyl diphosphate synthase: H730_05000.
  trans,trans-Farnesyl diphosphate <=> all-trans-Octaprenyl diphosphate. trans,trans-Farnesyl diphosphate + 5 Isopentenyl diphosphate <=> all-trans-Octaprenyl diphosphate + 5 Diphosphate (R09248, EC 2.5.1.90). Catalysed by octaprenyl-diphosphate synthase: H730_03580.
  Acyl-carrier protein + Malonyl-CoA <=> Malonyl-[acyl-carrier protein]. Malonyl-CoA + Acyl-carrier protein <=> CoA + Malonyl-[acyl-carrier protein] (R01626, EC 2.3.1.39). Catalysed by [acyl-carrier-protein] S-malonyltransferase: H730_00605.
  Acetyl-CoA <=> Malonyl-CoA. ATP + Acetyl-CoA + HCO3- <=> ADP + Orthophosphate + Malonyl-CoA (R00742, EC 6.4.1.2). Catalysed by acetyl-CoA carboxylase, biotin carboxylase subunit: H730_07400; acetyl-CoA carboxylase carboxyl transferase subunit alpha: H730_02790; acetyl-CoA carboxylase carboxyl transferase subunit beta: H730_00660; acetyl-CoA carboxylase biotin carboxyl carrier protein: H730_07405.
  Acetate <=> Acetyl-CoA. ATP + Acetate + CoA <=> AMP + Diphosphate + Acetyl-CoA (R00235, EC 6.2.1.1). Catalysed by acetyl-CoA synthetase: H730_08975.
  Malonyl-CoA <=> Dodecanoyl-[acyl-carrier protein]. Malonyl-CoA + Acetyl-CoA <=> Dodecanoyl-[acyl-carrier protein] (R11671). Catalysed by 3-oxoacyl-[acyl-carrier protein] reductase: fabG (H730_02750), H730_08115; enoyl-[acyl-carrier protein] reductase I: H730_07955; [acyl-carrier-protein] S-malonyltransferase: H730_00605.
  L-Aspartate <=> Oxaloacetate. L-Aspartate + 2-Oxoglutarate <=> Oxaloacetate + L-Glutamate (R00355, EC 2.6.1.1). Catalysed by aspartate aminotransferase: H730_04675.
  Oxaloacetate <=> Phosphoenolpyruvate. ATP + Oxaloacetate <=> ADP + Phosphoenolpyruvate + CO2 (R00341, EC 4.1.1.49). Catalysed by phosphoenolpyruvate carboxykinase (ATP): H730_05535.
  Pyruvate <=> Phosphoenolpyruvate. ATP + Pyruvate <=> ADP + Phosphoenolpyruvate (R00200, EC 2.7.1.40). Catalysed by pyruvate kinase: H730_02525.
  Pyruvate <=> Acetyl-CoA. 2 Reduced ferredoxin + Acetyl-CoA + CO2 + 2 H+ <=> 2 Oxidized ferredoxin + Pyruvate + CoA (R01196, EC 1.2.7.1, 1.2.7.11). Catalysed by 2-oxoglutarate/2-oxoacid ferredoxin oxidoreductase subunit alpha: oorA (H730_03555); 2-oxoglutarate/2-oxoacid ferredoxin oxidoreductase subunit beta: oorB (H730_03560); pyruvate-ferredoxin/flavodoxin oxidoreductase: H730_08675.
  4-Coumarate <=> 4-Hydroxystyrene. 4-Coumarate <=> 4-Hydroxystyrene + CO2 (R02952, EC 4.1.1.102). Catalysed by flavin prenyltransferase: H730_04705.
  L-Tyrosine <=> 3-(4-Hydroxyphenyl)pyruvate. L-Tyrosine + 2-Oxoglutarate <=> 3-(4-Hydroxyphenyl)pyruvate + L-Glutamate (R00734, EC 2.6.1.1, 2.6.1.9). Catalysed by aspartate aminotransferase: H730_04675; histidinol-phosphate aminotransferase: H730_01865.
  Dimethylallyl diphosphate <=> tRNA containing 6-isopentenyladenosine. Dimethylallyl diphosphate + tRNA adenine <=> Diphosphate + tRNA containing 6-isopentenyladenosine (R01122, EC 2.5.1.75). Catalysed by tRNA dimethylallyltransferase: miaA (H730_00875).
  Dimethylallyl diphosphate <=> 1-Hydroxy-2-methyl-2-butenyl 4-diphosphate. Dimethylallyl diphosphate + 2 Oxidized ferredoxin + H2O <=> 1-Hydroxy-2-methyl-2-butenyl 4-diphosphate + 2 Reduced ferredoxin + 2 H+ (R08210, EC 1.17.7.4). Catalysed by 4-hydroxy-3-methylbut-2-en-1-yl diphosphate reductase: ispH.
  Chorismate <=> 3-[(1-Carboxyvinyl)oxy]benzoate. Chorismate <=> 3-[(1-Carboxyvinyl)oxy]benzoate + H2O (R10666, EC 4.2.1.151). Catalysed by chorismate dehydratase: H730_07375.
  3-[(1-Carboxyvinyl)oxy]benzoate <=> 6-Amino-6-deoxyfutalosine. S-Adenosyl-L-methionine + 3-[(1-Carboxyvinyl)oxy]benzoate + H2O <=> 6-Amino-6-deoxyfutalosine + L-Methionine + HCO3- (R10667, EC 2.5.1.120). Catalysed by aminodeoxyfutalosine synthase: H730_07805.
  6-Amino-6-deoxyfutalosine <=> Dehypoxanthine futalosine. 6-Amino-6-deoxyfutalosine + H2O <=> Dehypoxanthine futalosine + Adenine (R10668, EC 3.2.2.30). Catalysed by adenosylhomocysteine/aminodeoxyfutalosine nucleosidase: H730_00610.
  Dehypoxanthine futalosine <=> Cyclic dehypoxanthine futalosine. Dehypoxanthine futalosine + S-Adenosyl-L-methionine <=> Cyclic dehypoxanthine futalosine + 5'-Deoxyadenosine + L-Methionine (R08588, EC 1.21.98.1). Catalysed by cyclic dehypoxanthinyl futalosine synthase: H730_02890.
  Cyclic dehypoxanthine futalosine <=> 1,4-Dihydroxy-6-naphthoate. Cyclic dehypoxanthine futalosine <=> 1,4-Dihydroxy-6-naphthoate + Glycerone (R08589, EC 4.1.99.29). Catalysed by 5,8-dihydroxy-2-naphthoate synthase: H730_09690.
  2-Oxoglutarate <=> Succinyl-CoA. 2 Reduced ferredoxin + Succinyl-CoA + CO2 + 2 H+ <=> 2 Oxidized ferredoxin + 2-Oxoglutarate + CoA (R01197, EC 1.2.7.11, 1.2.7.3). Catalysed by 2-oxoglutarate/2-oxoacid ferredoxin oxidoreductase subunit alpha: oorA; 2-oxoglutarate/2-oxoacid ferredoxin oxidoreductase subunit beta: oorB; 2-oxoglutarate ferredoxin oxidoreductase subunit delta: oorD (H730_03550); 2-oxoglutarate ferredoxin oxidoreductase subunit gamma: oorC (H730_03565).
  L-Glutamate <=> 2-Oxoglutarate. 2 L-Glutamate + NADP+ <=> L-Glutamine + 2-Oxoglutarate + NADPH + H+ (R00114, EC 1.4.1.13). Catalysed by glutamate synthase (NADPH) large chain: H730_00035; glutamate synthase (NADPH) small chain: gltD (H730_00040).
  L-Glutamate <=> L-Glutamyl 5-phosphate. ATP + L-Glutamate <=> ADP + L-Glutamyl 5-phosphate (R00239, EC 2.7.2.11). Catalysed by glutamate 5-kinase: H730_00510.
  L-Glutamate <=> N-Acetyl-L-glutamate. Acetyl-CoA + L-Glutamate <=> CoA + N-Acetyl-L-glutamate (R00259, EC 2.3.1.1). Catalysed by N-acetylglutamate synthase: H730_01420.
  N-Acetyl-L-glutamate <=> N-Acetyl-L-glutamate 5-phosphate. ATP + N-Acetyl-L-glutamate <=> ADP + N-Acetyl-L-glutamate 5-phosphate (R02649, EC 2.7.2.8). Catalysed by acetylglutamate kinase: H730_01425.
  Uroporphyrinogen I <=> Coproporphyrinogen I. Uroporphyrinogen I <=> Coproporphyrinogen I + 4 CO2 (R04972, EC 4.1.1.37). Catalysed by uroporphyrinogen decarboxylase: hemE.
  Heme <=> Biliverdin-IX-delta. Heme + 3 Reduced acceptor + 3 Oxygen <=> Biliverdin-IX-delta + CO + Fe2+ + 3 Acceptor + 3 H2O (R11816, EC 1.14.99.58). Catalysed by heme oxygenase (biliverdin-IX-beta and delta-forming): H730_09380.
  3-Phospho-D-glycerate <=> 3-Phospho-D-glyceroyl phosphate. ATP + 3-Phospho-D-glycerate <=> ADP + 3-Phospho-D-glyceroyl phosphate (R01512, EC 2.7.2.3). Catalysed by phosphoglycerate kinase: pgk (H730_07965).
  3-Phospho-D-glycerate <=> 3-Phosphonooxypyruvate. 3-Phospho-D-glycerate + NAD+ <=> 3-Phosphonooxypyruvate + NADH + H+ (R01513, EC 1.1.1.95). Catalysed by D-3-phosphoglycerate dehydrogenase / 2-oxoglutarate reductase: H730_05335.
  L-Serine <=> Pyruvate. L-Serine <=> Pyruvate + Ammonia (R00220, EC 4.3.1.17, 4.3.1.19). Catalysed by L-serine dehydratase: H730_09440; threonine dehydratase: H730_05020.
  L-Serine <=> O-Phospho-L-serine. O-Phospho-L-serine + H2O <=> L-Serine + Orthophosphate (R00582, EC 3.1.3.3). Catalysed by phosphoserine phosphatase: H730_01700.
  O-Phospho-L-serine <=> 3-Phosphonooxypyruvate. O-Phospho-L-serine + 2-Oxoglutarate <=> 3-Phosphonooxypyruvate + L-Glutamate (R04173, EC 2.6.1.52). Catalysed by phosphoserine aminotransferase: H730_02180.
  L-Cystathionine <=> L-Homocysteine. L-Cystathionine + H2O <=> L-Homocysteine + Ammonia + Pyruvate (R01286, EC 4.4.1.13). Catalysed by cysteine-S-conjugate beta-lyase: H730_07910.
  2-(2'-Methylthio)ethylmalic acid <=> 3-(2'-Methylthio)ethylmalic acid (R08620, EC 4.2.1.170). Catalysed by 3-isopropylmalate/(R)-2-methylmalate dehydratase large subunit: H730_09935.
  2-Oxo-5-methylthiopentanoic acid <=> Homomethionine. 2-Oxo-5-methylthiopentanoic acid + L-Amino acid <=> Homomethionine + 2-Oxo acid (R08622, EC 2.6.1.-). Catalysed by branched-chain amino acid aminotransferase: H730_01640.
  L-Homocysteine <=> L-Methionine. 5-Methyltetrahydropteroyltri-L-glutamate + L-Homocysteine <=> Tetrahydropteroyltri-L-glutamate + L-Methionine (R04405, EC 2.1.1.14). Catalysed by 5-methyltetrahydropteroyltriglutamate--homocysteine methyltransferase: H730_06955.
  2-Phospho-D-glycerate <=> Phosphoenolpyruvate. 2-Phospho-D-glycerate <=> Phosphoenolpyruvate + H2O (R00658, EC 4.2.1.11). Catalysed by enolase 1/2/3: eno (H730_09680).
  2-Phospho-D-glycerate <=> 3-Phospho-D-glycerate (R01518, EC 5.4.2.12). Catalysed by 2,3-bisphosphoglycerate-independent phosphoglycerate mutase: H730_02745.
  Ammonia <=> L-Glutamine. L-Glutamine + H2O <=> L-Glutamate + Ammonia (R00256, EC 3.5.1.2, 6.3.5.5). Catalysed by carbamoyl-phosphate synthase large subunit: carB; carbamoyl-phosphate synthase small subunit: H730_08765; phosphoribosylformylglycinamidine synthase subunit PurQ / glutaminase: H730_03460.
  L-Proline <=> (S)-1-Pyrroline-5-carboxylate. L-Proline + NAD+ <=> (S)-1-Pyrroline-5-carboxylate + NADH + H+ (R01248, EC 1.5.1.2). Catalysed by pyrroline-5-carboxylate reductase: H730_06350.
  L-Proline <=> (S)-1-Pyrroline-5-carboxylate. L-Proline + NADP+ <=> (S)-1-Pyrroline-5-carboxylate + NADPH + H+ (R01251, EC 1.5.1.2). Catalysed by pyrroline-5-carboxylate reductase: H730_06350.
  L-Proline <=> (S)-1-Pyrroline-5-carboxylate. L-Proline + Quinone <=> (S)-1-Pyrroline-5-carboxylate + Hydroquinone (R01253, EC 1.5.5.2). Catalysed by RHH-type transcriptional regulator, proline utilization regulon repressor / proline dehydrogenase / delta 1-pyrroline-5-carboxylate dehydrogenase: H730_08805.
  CDP-diacylglycerol <=> Phosphatidylserine. CDP-diacylglycerol + L-Serine <=> CMP + Phosphatidylserine (R01800, EC 2.7.8.8). Catalysed by CDP-diacylglycerol---serine O-phosphatidyltransferase: H730_06545.
  Phosphatidylserine <=> Phosphatidylethanolamine. Phosphatidylserine <=> Phosphatidylethanolamine + CO2 (R02055, EC 4.1.1.65). Catalysed by phosphatidylserine decarboxylase: H730_05115, H730_06550.
  Phosphatidate <=> CDP-diacylglycerol. CTP + Phosphatidate <=> Diphosphate + CDP-diacylglycerol (R01799, EC 2.7.7.41). Catalysed by phosphatidate cytidylyltransferase: H730_07685.
  Phosphatidate <=> 1-Acyl-sn-glycerol 3-phosphate. Phosphatidate + CoA <=> 1-Acyl-sn-glycerol 3-phosphate + Acyl-CoA (R02241, EC 2.3.1.51). Catalysed by 1-acyl-sn-glycerol-3-phosphate acyltransferase: H730_03470.
  1,2-Diacyl-sn-glycerol <=> Phosphatidate. ATP + 1,2-Diacyl-sn-glycerol <=> ADP + Phosphatidate (R02240, EC 2.7.1.107). Catalysed by diacylglycerol kinase (ATP): H730_01585.
  Phosphatidylcholine <=> (9Z,12Z,15Z)-Octadecatrienoic acid. Phosphatidylcholine + H2O <=> 1-Acyl-sn-glycero-3-phosphocholine + (9Z,12Z,15Z)-Octadecatrienoic acid (R07859, EC 3.1.1.4). Catalysed by phospholipase A1/A2: H730_07705.
  Phosphatidylcholine <=> (9Z,12Z,15Z)-Octadecatrienoic acid. Phosphatidylcholine + H2O <=> 2-Acyl-sn-glycero-3-phosphocholine + (9Z,12Z,15Z)-Octadecatrienoic acid (R07860, EC 3.1.1.32). Catalysed by phospholipase A1/A2: H730_07705.
  ADP <=> ATP. ATP + NDP <=> ADP + Nucleoside triphosphate (R00331, EC 2.7.4.6). Catalysed by nucleoside-diphosphate kinase: ndk (H730_02210).
  L-Glutamate 5-semialdehyde <=> L-Glutamyl 5-phosphate. L-Glutamate 5-semialdehyde + Orthophosphate + NADP+ <=> L-Glutamyl 5-phosphate + NADPH + H+ (R03313, EC 1.2.1.41). Catalysed by glutamate-5-semialdehyde dehydrogenase: proA (H730_03665).
  N-Acetyl-L-glutamate 5-semialdehyde <=> N-Acetyl-L-glutamate 5-phosphate. N-Acetyl-L-glutamate 5-semialdehyde + Orthophosphate + NADP+ <=> N-Acetyl-L-glutamate 5-phosphate + NADPH + H+ (R03443, EC 1.2.1.38). Catalysed by N-acetyl-gamma-glutamyl-phosphate reductase: argC (H730_01415).
  sn-Glycerol 3-phosphate <=> Glycerone phosphate. sn-Glycerol 3-phosphate + NAD+ <=> Glycerone phosphate + NADH + H+ (R00842, EC 1.1.1.94). Catalysed by glycerol-3-phosphate dehydrogenase (NAD(P)+): gpsA (H730_06930).
  sn-Glycerol 3-phosphate <=> Glycerone phosphate. sn-Glycerol 3-phosphate + NADP+ <=> Glycerone phosphate + NADPH + H+ (R00844, EC 1.1.1.94). Catalysed by glycerol-3-phosphate dehydrogenase (NAD(P)+): gpsA.
  sn-Glycerol 3-phosphate <=> 1-Acyl-sn-glycerol 3-phosphate. Acyl phosphate + sn-Glycerol 3-phosphate <=> 1-Acyl-sn-glycerol 3-phosphate + Orthophosphate (R12241, EC 2.3.1.275). Catalysed by acyl phosphate:glycerol-3-phosphate acyltransferase: H730_02345.
  D-Ribulose 5-phosphate <=> D-Xylulose 5-phosphate (R01529, EC 5.1.3.1). Catalysed by ribulose-phosphate 3-epimerase: H730_02835.
  2-Polyprenyl-6-methoxy-1,4-benzoquinone <=> 2-Polyprenyl-3-methyl-6-methoxy-1,4-benzoquinone. 2-Polyprenyl-6-methoxy-1,4-benzoquinone + S-Adenosyl-L-methionine <=> 2-Polyprenyl-3-methyl-6-methoxy-1,4-benzoquinone + S-Adenosyl-L-homocysteine (R08774). Catalysed by demethylmenaquinone methyltransferase / 2-methoxy-6-polyprenyl-1,4-benzoquinol methylase: ubiE.
  D-Fructose 1,6-bisphosphate <=> Glycerone phosphate + D-Glyceraldehyde 3-phosphate (R01068, EC 4.1.2.13). Catalysed by fructose-bisphosphate aldolase, class II: H730_03860.
  D-Glyceraldehyde 3-phosphate <=> Glycerone phosphate (R01015, EC 5.3.1.1). Catalysed by triosephosphate isomerase (TIM): tpiA (H730_07960).
  D-Glyceraldehyde 3-phosphate <=> 3-Phospho-D-glyceroyl phosphate. D-Glyceraldehyde 3-phosphate + Orthophosphate + NAD+ <=> 3-Phospho-D-glyceroyl phosphate + NADH + H+ (R01061, EC 1.2.1.12). Catalysed by glyceraldehyde 3-phosphate dehydrogenase (phosphorylating): H730_07970.
  D-Glyceraldehyde 3-phosphate + D-Fructose 6-phosphate <=> D-Erythrose 4-phosphate + D-Xylulose 5-phosphate. D-Fructose 6-phosphate + D-Glyceraldehyde 3-phosphate <=> D-Erythrose 4-phosphate + D-Xylulose 5-phosphate (R01067, EC 2.2.1.1). Catalysed by transketolase: H730_09550.
  D-Glyceraldehyde 3-phosphate + Sedoheptulose 7-phosphate <=> D-Xylulose 5-phosphate + D-Ribose 5-phosphate. Sedoheptulose 7-phosphate + D-Glyceraldehyde 3-phosphate <=> D-Ribose 5-phosphate + D-Xylulose 5-phosphate (R01641, EC 2.2.1.1). Catalysed by transketolase: H730_09550.
  D-Ribose 5-phosphate <=> 5-Phospho-alpha-D-ribose 1-diphosphate. ATP + D-Ribose 5-phosphate <=> AMP + 5-Phospho-alpha-D-ribose 1-diphosphate (R01049, EC 2.7.6.1). Catalysed by ribose-phosphate pyrophosphokinase: H730_05465.
  D-Ribose 5-phosphate <=> D-Ribulose 5-phosphate (R01056, EC 5.3.1.6). Catalysed by ribose 5-phosphate isomerase B: H730_05500.
  D-Glyceraldehyde 3-phosphate + Sedoheptulose 7-phosphate <=> D-Erythrose 4-phosphate + D-Fructose 6-phosphate. Sedoheptulose 7-phosphate + D-Glyceraldehyde 3-phosphate <=> D-Erythrose 4-phosphate + D-Fructose 6-phosphate (R08575, EC 2.2.1.2). Catalysed by transaldolase: H730_01695.
  D-Fructose 6-phosphate <=> D-Fructose 1,6-bisphosphate. D-Fructose 1,6-bisphosphate + H2O <=> D-Fructose 6-phosphate + Orthophosphate (R00762, EC 3.1.3.11). Catalysed by fructose-1,6-bisphosphatase I: H730_05080.
  Indole <=> L-Tryptophan. L-Serine + Indole <=> L-Tryptophan + H2O (R00674, EC 4.2.1.20). Catalysed by tryptophan synthase alpha chain: trpA; tryptophan synthase beta chain: H730_02300.
  L-Arginine <=> Agmatine. L-Arginine <=> Agmatine + CO2 (R00566, EC 4.1.1.19). Catalysed by arginine decarboxylase: H730_04685.
  Agmatine <=> N-Carbamoylputrescine. Agmatine + H2O <=> N-Carbamoylputrescine + Ammonia (R01416, EC 3.5.3.12). Catalysed by agmatine deiminase: H730_05625.
  Agmatine <=> N1-[(S)-3-amino-3-carboxypropyl]agmatine. N1-[(S)-3-amino-3-carboxypropyl]agmatine + NADP+ + H2O <=> Agmatine + L-Aspartate 4-semialdehyde + NADPH + H+ (R13291, EC 1.5.1.55). Catalysed by carboxyaminopropylagmatine dehydrogenase: H730_01180.
  N1-[(S)-3-amino-3-carboxypropyl]agmatine <=> N1-(3-Aminopropyl)agmatine. N1-[(S)-3-amino-3-carboxypropyl]agmatine <=> N1-(3-Aminopropyl)agmatine + CO2 (R13284, EC 4.1.1.127). Catalysed by carboxyaminopropylagmatine decarboxylase: H730_08865.
  Prephenate <=> 3-(4-Hydroxyphenyl)pyruvate. Prephenate + NAD+ <=> 3-(4-Hydroxyphenyl)pyruvate + CO2 + NADH + H+ (R01728, EC 1.3.1.12). Catalysed by prephenate dehydrogenase: H730_00675.
  Isocitrate <=> Oxalosuccinate. Isocitrate + NADP+ <=> Oxalosuccinate + NADPH + H+ (R01899, EC 1.1.1.42). Catalysed by isocitrate dehydrogenase: H730_03530.
  Oxalosuccinate <=> 2-Oxoglutarate. Oxalosuccinate <=> 2-Oxoglutarate + CO2 (R00268, EC 1.1.1.42). Catalysed by isocitrate dehydrogenase: H730_03530.
  (S)-Malate <=> Oxaloacetate. (S)-Malate + Quinone <=> Oxaloacetate + Hydroquinone (R00361, EC 1.1.5.4). Catalysed by malate dehydrogenase (quinone): H730_02530.
  (S)-Malate <=> Fumarate. (S)-Malate <=> Fumarate + H2O (R01082, EC 4.2.1.2). Catalysed by fumarate hydratase, class II: fumC (H730_07785).
  D-Glucose 1-phosphate <=> alpha-D-Glucose 6-phosphate (R00959, EC 5.4.2.2). Catalysed by phosphomannomutase / phosphoglucomutase: H730_07990.
  alpha-D-Glucose 6-phosphate <=> beta-D-Glucose 6-phosphate (R02739, EC 5.3.1.9). Catalysed by glucose-6-phosphate isomerase: H730_08965.
  alpha-D-Glucose 6-phosphate <=> beta-D-Fructose 6-phosphate (R02740, EC 5.3.1.9). Catalysed by glucose-6-phosphate isomerase: H730_08965.
  alpha-D-Glucose 6-phosphate <=> D-Fructose 6-phosphate (R13199, EC 5.3.1.9). Catalysed by glucose-6-phosphate isomerase: H730_08965.
  D-Glucose 1-phosphate <=> D-Glucose 6-phosphate (R08639, EC 5.4.2.2). Catalysed by phosphomannomutase / phosphoglucomutase: H730_07990.
  D-Glucose 6-phosphate <=> D-Fructose 6-phosphate (R00771, EC 5.3.1.9). Catalysed by glucose-6-phosphate isomerase: H730_08965.
  1D-myo-Inositol 3-phosphate <=> myo-Inositol. 1D-myo-Inositol 3-phosphate + H2O <=> myo-Inositol + Orthophosphate (R01187, EC 3.1.3.25). Catalysed by myo-inositol-1(or 4)-monophosphatase: H730_00665.
  L-Homoserine <=> O-Succinyl-L-homoserine. Succinyl-CoA + L-Homoserine <=> CoA + O-Succinyl-L-homoserine (R01777, EC 2.3.1.46). Catalysed by homoserine O-succinyltransferase/O-acetyltransferase: H730_09970.
  Succinate <=> Succinyl-CoA. ATP + Succinate + CoA <=> ADP + Orthophosphate + Succinyl-CoA (R00405, EC 6.2.1.5). Catalysed by succinyl-CoA synthetase alpha subunit: H730_03545; succinyl-CoA synthetase beta subunit: sucC (H730_03540).
  Succinate <=> Fumarate. Quinone + Succinate <=> Hydroquinone + Fumarate (R02164, EC 1.3.5.1). Catalysed by succinate dehydrogenase flavoprotein subunit: H730_02610; succinate dehydrogenase iron-sulfur subunit: H730_02765; succinate dehydrogenase cytochrome b subunit: H730_02770; succinate dehydrogenase iron-sulfur subunit: frdB (H730_02615); succinate dehydrogenase subunit C: H730_02605.
  L-Threonine <=> 2-Oxobutanoate. L-Threonine <=> 2-Oxobutanoate + Ammonia (R00996, EC 4.3.1.19). Catalysed by threonine dehydratase: H730_05020.
  Fe-coproporphyrin III <=> Coproporphyrin III. Fe-coproporphyrin III + 2 H+ <=> Coproporphyrin III + Fe2+ (R11329, EC 4.99.1.9). Catalysed by protoporphyrin/coproporphyrin ferrochelatase: hemH.
  Aminofructose 6-phosphate <=> Iminoerythrose 4-phosphate. Aminofructose 6-phosphate + D-Ribose 5-phosphate <=> Iminoerythrose 4-phosphate + Sedoheptulose 7-phosphate (R06590, EC 2.2.1.1). Catalysed by transketolase: H730_09550.
  AMP <=> ADP. ATP + AMP <=> 2 ADP (R00127, EC 2.7.4.3). Catalysed by adenylate kinase: adk (H730_04075).
  IMP <=> 1-(5'-Phosphoribosyl)-5-formamido-4-imidazolecarboxamide. IMP + H2O <=> 1-(5'-Phosphoribosyl)-5-formamido-4-imidazolecarboxamide (R01127, EC 3.5.4.10). Catalysed by phosphoribosylaminoimidazolecarboxamide formyltransferase / IMP cyclohydrolase: purH (H730_05650).
  IMP <=> Xanthosine 5'-phosphate. IMP + NAD+ + H2O <=> Xanthosine 5'-phosphate + NADH + H+ (R01130, EC 1.1.1.205). Catalysed by IMP dehydrogenase: H730_06265.
  Xanthosine 5'-phosphate <=> Xanthine. Xanthosine 5'-phosphate + Diphosphate <=> Xanthine + 5-Phospho-alpha-D-ribose 1-diphosphate (R02142, EC 2.4.2.22). Catalysed by xanthine phosphoribosyltransferase: H730_07815.
  Xanthosine 5'-phosphate <=> Xanthosine. Xanthosine 5'-phosphate + H2O <=> Xanthosine + Orthophosphate (R02719, EC 3.1.3.5). Catalysed by 5'/3'-nucleotidase: surE (H730_01750).
  L-Asparagine <=> L-Aspartate. L-Asparagine + H2O <=> L-Aspartate + Ammonia (R00485, EC 3.5.1.1). Catalysed by L-asparaginase: H730_00150.
  Sulfate <=> Adenylyl sulfate. ATP + Sulfate <=> Diphosphate + Adenylyl sulfate (R00529, EC 2.7.7.4). Catalysed by sulfate adenylyltransferase: H730_09360.
  (S)-Lactate <=> Pyruvate. (S)-Lactate + NAD+ <=> Pyruvate + NADH + H+ (R00703, EC 1.1.1.27). Catalysed by L-lactate dehydrogenase: H730_06775.
  Ethanol <=> Acetaldehyde. Ethanol + NADP+ <=> Acetaldehyde + NADPH + H+ (R00746, EC 1.1.1.2). Catalysed by alcohol dehydrogenase (NADP+): H730_09035.
  5-Phosphoribosylamine <=> 5-Phospho-alpha-D-ribose 1-diphosphate. 5-Phosphoribosylamine + Diphosphate + L-Glutamate <=> L-Glutamine + 5-Phospho-alpha-D-ribose 1-diphosphate + H2O (R01072, EC 2.4.2.14). Catalysed by amidophosphoribosyltransferase: H730_01295.
  L-Leucine <=> 4-Methyl-2-oxopentanoate. L-Leucine + 2-Oxoglutarate <=> 4-Methyl-2-oxopentanoate + L-Glutamate (R01090, EC 2.6.1.42). Catalysed by branched-chain amino acid aminotransferase: H730_01640.
  Apo-[acyl-carrier protein] <=> Acyl-carrier protein. CoA + Apo-[acyl-carrier protein] <=> Adenosine 3',5'-bisphosphate + Acyl-carrier protein (R01625, EC 2.7.8.7). Catalysed by holo-[acyl-carrier protein] synthase: acpS (H730_08000).
  N-Acetylornithine <=> N-Acetyl-L-glutamate 5-semialdehyde. N-Acetylornithine + 2-Oxoglutarate <=> N-Acetyl-L-glutamate 5-semialdehyde + L-Glutamate (R02283, EC 2.6.1.11). Catalysed by acetylornithine/N-succinyldiaminopimelate aminotransferase: H730_01430.
  5-Phosphoribosylamine <=> 5'-Phosphoribosylglycinamide. ATP + 5-Phosphoribosylamine + Glycine <=> ADP + Orthophosphate + 5'-Phosphoribosylglycinamide (R04144, EC 6.3.4.13). Catalysed by phosphoribosylamine---glycine ligase: H730_07210.
  5'-Phosphoribosylglycinamide <=> 5'-Phosphoribosyl-N-formylglycinamide. 10-Formyltetrahydrofolate + 5'-Phosphoribosylglycinamide <=> Tetrahydrofolate + 5'-Phosphoribosyl-N-formylglycinamide (R04325, EC 2.1.2.2). Catalysed by phosphoribosylglycinamide formyltransferase 1: H730_01250.
  5'-Phosphoribosyl-N-formylglycinamide <=> 2-(Formamido)-N1-(5'-phosphoribosyl)acetamidine. ATP + 5'-Phosphoribosyl-N-formylglycinamide + L-Glutamine + H2O <=> ADP + Orthophosphate + 2-(Formamido)-N1-(5'-phosphoribosyl)acetamidine + L-Glutamate (R04463, EC 6.3.5.3). Catalysed by phosphoribosylformylglycinamidine synthase subunit PurS: H730_03455; phosphoribosylformylglycinamidine synthase subunit PurQ / glutaminase: H730_03460; phosphoribosylformylglycinamidine synthase subunit PurL: H730_05660.
  2-(Formamido)-N1-(5'-phosphoribosyl)acetamidine <=> Aminoimidazole ribotide. ATP + 2-(Formamido)-N1-(5'-phosphoribosyl)acetamidine <=> ADP + Orthophosphate + Aminoimidazole ribotide (R04208, EC 6.3.3.1). Catalysed by phosphoribosylformylglycinamidine cyclo-ligase: H730_08935.
  5-Carboxyamino-1-(5-phospho-D-ribosyl)imidazole <=> 1-(5-Phospho-D-ribosyl)-5-amino-4-imidazolecarboxylate (R07405, EC 5.4.99.18). Catalysed by 5-(carboxyamino)imidazole ribonucleotide mutase: H730_04420.
  1-(5-Phospho-D-ribosyl)-5-amino-4-imidazolecarboxylate <=> 1-(5'-Phosphoribosyl)-5-amino-4-(N-succinocarboxamide)-imidazole. ATP + 1-(5-Phospho-D-ribosyl)-5-amino-4-imidazolecarboxylate + L-Aspartate <=> ADP + Orthophosphate + 1-(5'-Phosphoribosyl)-5-amino-4-(N-succinocarboxamide)-imidazole (R04591, EC 6.3.2.6). Catalysed by phosphoribosylaminoimidazole-succinocarboxamide synthase: H730_03450.
  1-(5'-Phosphoribosyl)-5-amino-4-imidazolecarboxamide <=> 1-(5'-Phosphoribosyl)-5-formamido-4-imidazolecarboxamide. 10-Formyltetrahydrofolate + 1-(5'-Phosphoribosyl)-5-amino-4-imidazolecarboxamide <=> Tetrahydrofolate + 1-(5'-Phosphoribosyl)-5-formamido-4-imidazolecarboxamide (R04560, EC 2.1.2.3). Catalysed by phosphoribosylaminoimidazolecarboxamide formyltransferase / IMP cyclohydrolase: purH.
  2-Octaprenyl-6-methoxy-1,4-benzoquinone <=> 2-Octaprenyl-3-methyl-6-methoxy-1,4-benzoquinone. 2-Octaprenyl-6-methoxy-1,4-benzoquinone + S-Adenosyl-L-methionine <=> 2-Octaprenyl-3-methyl-6-methoxy-1,4-benzoquinone + S-Adenosyl-L-homocysteine (R04990). Catalysed by demethylmenaquinone methyltransferase / 2-methoxy-6-polyprenyl-1,4-benzoquinol methylase: ubiE.
  UDP-glucose <=> D-Glucose 1-phosphate. UTP + D-Glucose 1-phosphate <=> Diphosphate + UDP-glucose (R00289, EC 2.7.7.9). Catalysed by UTP--glucose-1-phosphate uridylyltransferase: H730_08970.

## Other genes on the map
  H730_02195: phosphate acyltransferase [K03621; EC 2.3.1.274]
  H730_05610: N-carbamoylputrescine amidase [K12251; EC 3.5.1.53]

## Modules complete in this genome
  Valine/isoleucine biosynthesis, pyruvate => valine / 2-oxobutanoate => isoleucine (M00019)
  Cysteine biosynthesis, serine => cysteine (M00021)
  Shikimate pathway, phosphoenolpyruvate + erythrose-4P => chorismate (M00022)
  Tryptophan biosynthesis, chorismate => tryptophan (M00023)
  Histidine biosynthesis, PRPP => histidine (M00026)
  Threonine biosynthesis, aspartate => homoserine => threonine (M00018)
  Heme biosynthesis, plants and bacteria, glutamate => heme (M00121)
  Leucine biosynthesis, 2-oxoisovalerate => 2-oxoisocaproate (M00432)

## Related pathways
  Glycolysis / Gluconeogenesis; Citrate cycle (TCA cycle); Pentose phosphate pathway; Ubiquinone and other terpenoid-quinone biosynthesis; Arginine biosynthesis; Purine metabolism; Alanine, aspartate and glutamate metabolism; Glycine, serine and threonine metabolism; Monobactam biosynthesis; Cysteine and methionine metabolism; Valine, leucine and isoleucine degradation; Valine, leucine and isoleucine biosynthesis; Lysine biosynthesis; Carbapenem biosynthesis; Histidine metabolism; Tryptophan metabolism; Phenylalanine, tyrosine and tryptophan biosynthesis; Novobiocin biosynthesis; Cyanoamino acid metabolism; Starch and sucrose metabolism; Streptomycin biosynthesis; Glycerophospholipid metabolism; alpha-Linolenic acid metabolism; Glyoxylate and dicarboxylate metabolism; Butanoate metabolism; Riboflavin metabolism; Pantothenate and CoA biosynthesis; Porphyrin metabolism; Terpenoid backbone biosynthesis; Biosynthesis of various plant secondary metabolites
